Phenylalanine metabolism in Escherichia coli 541 1
Subsystem of AGORA2 Escherichia coli 541 1, a genome-scale metabolic model of Escherichia coli 541 1, version 2.01. It holds 34 reactions and 39 genes.

reaction | equation | compartment | EC | gene rule | PMID
3HCINNMH: 3-hydroxycinnamate hydroxylase | 3-hydroxycinnamic acid + H+ + NADH + O2 -> 2,3-dihydroxicinnamic acid + H2O + NAD+ | cytosol | 1.14.13.- | EC5411_RS17090 | -
DHCINDO: 2,3-dihydroxycinnamate 1,2-dioxygenase | 2,3-dihydroxicinnamic acid + O2 -> H+ + 2-hydroxy-6-ketononatrienedioate | cytosol | 1.13.11.16 | EC5411_RS17085 | -
HKNTDH: 2-hydroxy-6-ketononotrienedioate hydrolase | H2O + 2-hydroxy-6-ketononatrienedioate -> Fumarate + H+ + 2-Oxopent-4-enoate | cytosol | 3.7.1.14 | EC5411_RS17080 | -
OP4ENH: 2-oxopent-4-enoate hydratase | H2O + 2-Oxopent-4-enoate -> 4-Hydroxy-2-oxopentanoate | cytosol | 4.2.1.80 | WP_000160734.1 or EC5411_RS17075 | -
HOPNTAL: 4-hydroxy-2-oxopentanoate aldolase | 4-Hydroxy-2-oxopentanoate -> Acetaldehyde + Pyruvate | cytosol | 4.1.3.39 | (WP_001013499.1 or EC5411_RS17065) or (WP_001013499.1 or EC5411_RS17065) | -
3HPPPNH: 3-(3-hydroxy-phenyl)propionate hydroxylase | 3-(3-hydroxy-phenyl)propionate + H+ + NADH + O2 -> 3-(2,3-Dihydroxyphenyl)propanoate + H2O + NAD+ | cytosol | 1.14.13.- | EC5411_RS17090 | -
HPPPNDO: 2,3-dihydroxypheylpropionate 1,2-dioxygenase | 3-(2,3-Dihydroxyphenyl)propanoate + O2 -> H+ + 2-Hydroxy-6-oxonona-2,4-diene-1,9-dioate | cytosol | 1.13.11.16 | EC5411_RS17085 | -
HKNDDH: 2-hydroxy-6-ketonona-2,4-dienedioic acid hydrolase | H2O + 2-Hydroxy-6-oxonona-2,4-diene-1,9-dioate -> H+ + 2-Oxopent-4-enoate + Succinate | cytosol | 3.7.1.- | EC5411_RS17080 | -
CINNDO: Cinnamate dioxygenase | trans-Cinnamate + H+ + NADH + O2 -> cis-3-(3-carboxyethenyl)-3,5-cyclohexadiene-1,2-diol + NAD+ | cytosol | 1.14.12.19, 1.14.12.- | EC5411_RS01745 or EC5411_RS01740 | -
DHCIND: 2,3-dihydroxycinnamate dehydrogenase | cis-3-(3-carboxyethenyl)-3,5-cyclohexadiene-1,2-diol + NAD+ -> 2,3-dihydroxicinnamic acid + H+ + NADH | cytosol | 1.3.1.87 | EC5411_RS01730 | -
DDPA: 3-deoxy-D-arabino-heptulosonate 7-phosphate synthetase | D-Erythrose 4-phosphate + H2O + Phosphoenolpyruvate -> 2-Dehydro-3-deoxy-D-arabino-heptonate 7-phosphate + phosphate | cytosol | 4.1.2.15 | unknown gene and (EC5411_RS21620 or EC5411_RS12925 or EC5411_RS05730) and unknown gene | -
DHQS: 3-dehydroquinate synthase | 2-Dehydro-3-deoxy-D-arabino-heptonate 7-phosphate -> 3-Dehydroquinate + phosphate | cytosol | 4.2.3.4 | EC5411_RS22795 or WP_000439846.1 | -
DHQTi: 3-dehydroquinate dehydratase, irreversible | 3-Dehydroquinate -> 3-Dehydroshikimate + H2O | cytosol | 4.2.1.10 | EC5411_RS05785 | -
SHK3Dr: shikimate dehydrogenase | 3-Dehydroshikimate + H+ + NADPH <-> NADP+ + Shikimate | cytosol | 1.1.1.25 | EC5411_RS23260 or EC5411_RS05790 or WP_000451238.1 or WP_000383460.1 | -
SHK3OR: shikimate:NAD+ 3-oxidoreductase | NAD+ + Shikimate <-> 3-Dehydroshikimate + H+ + NADH | cytosol | - | WP_000383460.1 | -
SHKK: shikimate kinase | ATP + Shikimate -> ADP + H+ + Shikimate 5-phosphate | cytosol | 2.7.1.71 | 752786.3.213_1.peg | -
PSCVT: 3-phosphoshikimate 1-carboxyvinyltransferase | Phosphoenolpyruvate + Shikimate 5-phosphate <-> 5-O-(1-Carboxyvinyl)-3-phosphoshikimate + phosphate | cytosol | 2.5.1.19 | 752786.3.2067_6.peg | -
CHORS: chorismate synthase | 5-O-(1-Carboxyvinyl)-3-phosphoshikimate -> chorismate + phosphate | cytosol | 4.2.3.5 | 752786.3.4364_9.peg | -
CHORM: chorismate mutase | chorismate -> Prephenate | cytosol | 5.4.99.5 | 752786.3.474_10_13.peg or 752786.3.475_10_23.peg | -
LAGAT: L-arogenate aminotransferase | L-Arogenate + 2-Oxoglutarate <-> L-glutamate + Prephenate | cytosol | - | WP_001297164.1 or EC5411_RS19260 | -
PHETA1: Phenylalanine Transaminase | 2-Oxoglutarate + L-phenylalanine <-> L-glutamate + keto-phenylpyruvate | cytosol | 2.6.1.1, 2.6.1.42, 2.6.1.5, 2.6.1.57, 2.6.1.58, 2.6.1.9 | 752786.3.1580_21.peg or 752786.3.2047_21.peg or 752786.3.3005_21.peg or 752786.3.3394_16.peg or 752786.3.4060_20.peg | -
PPOR: Phenylpyruvate:Oxygen Oxidoreductase (Hydroxylating, Decarboxylating) | O2 + keto-phenylpyruvate -> 2-Hydroxyphenylacetate + CO2 | cytosol | 1.13.11.27 | EC5411_RS08435 or EC5411_RS08435 | -
LARGNAT: L-arogenate:2-oxoglutarate aminotransferase | L-Arogenate + Oxaloacetate <-> L-aspartate + Prephenate | cytosol | 2.6.1.57 | 752786.3.1580_21.peg or 752786.3.2047_21.peg or 752786.3.3005_21.peg or 752786.3.3394_16.peg or 752786.3.4060_20.peg | -
PPNDH: prephenate dehydratase | H+ + Prephenate -> CO2 + H2O + keto-phenylpyruvate | cytosol | 4.2.1.51 | 752786.3.474_10_13.peg | -
QUI3OR: L-quinate:NADP+ 3-oxidoreductase | NADP+ + Quinate <-> 3-Dehydroquinate + H+ + NADPH | cytosol | - | WP_000383460.1 | -
QUI5OR: Quinate:NAD+ 5-oxidoreductase | NAD+ + Quinate <-> 3-Dehydroquinate + H+ + NADH | cytosol | - | WP_000383460.1 | -
MELTOX: Melilotate 3-monooxygenase | H+ + Melilotate + NADH + O2 -> 3-(2,3-Dihydroxyphenyl)propanoate + H2O + NAD+ | cytosol | 1.14.13.4 | EC5411_RS17090 | -
PHYCBOXL: L-Phenylalanine Carboxy-Lyase | H+ + L-phenylalanine -> CO2 + 2-phenylethanamine | cytosol | 4.1.1.28, 4.1.1.53 | EC5411_RS10680 or WP_001005579.1 | -
PPPNDO: Phenylpropanoate Dioxygenase | H+ + NADH + O2 + Phenylpropanoate -> cis-3-(3-carboxyethyl)-3,5-cyclohexadiene-1,2-diol + NAD+ | cytosol | 1.14.12.19 | EC5411_RS01745 or EC5411_RS01740 or (EC5411_RS01735 and EC5411_RS01725) | -
DHPPD: 2,3-dihydroxyphenylpropionate dehydrogenase | cis-3-(3-carboxyethyl)-3,5-cyclohexadiene-1,2-diol + NAD+ -> 3-(2,3-Dihydroxyphenyl)propanoate + H+ + NADH | cytosol | 1.3.1.87 | EC5411_RS01730 | -
r0545: Phenylacetaldehyde:NAD+ Oxidoreductase Phenylalanine Metabolism Styrene Degradation | H2O + NAD+ + phenylacetaldehyde -> 2 H+ + NADH + phenylacetate | cytosol | 1.2.1.5 | EC5411_RS16050 | -
PACCOAL: Phenylacetate Coenzyme A Ligase | ATP + CoA + phenylacetate -> AMP + phenylacetyl-CoA(4-) + Diphosphate | cytosol | 6.2.1.30 | EC5411_RS16115 | -
PHACOAO: predicted multicomponent oxygenase/reductase subunit for phenylacetic acid degradation | H2O + O2 + phenylacetyl-CoA(4-) -> cis-dihydrodiol derivative of phenylacetyl-CoA | cytosol | 1.14.13.149 | - | -
KACOAT2: Beta-ketoadipyl-CoA thiolase | CoA + cis-dihydrodiol derivative of phenylacetyl-CoA + H2O -> Acetyl-CoA + 3-hydroxyadipyl-CoA | cytosol | 2.3.1.16 | - | -

Genes: EC5411_RS17090, 752786.3.474_10_13.peg, 752786.3.475_10_23.peg, 752786.3.4364_9.peg, EC5411_RS01745, EC5411_RS01740, EC5411_RS21620, EC5411_RS12925, EC5411_RS05730, EC5411_RS01730, EC5411_RS17085, EC5411_RS22795, WP_000439846.1, EC5411_RS05785, EC5411_RS17080, WP_001013499.1, EC5411_RS17065, WP_001297164.1, EC5411_RS19260, 752786.3.1580_21.peg, 752786.3.2047_21.peg, 752786.3.3005_21.peg, 752786.3.3394_16.peg, 752786.3.4060_20.peg, WP_000160734.1, EC5411_RS17075, EC5411_RS16115, EC5411_RS10680, WP_001005579.1, EC5411_RS08435, EC5411_RS01735, EC5411_RS01725, 752786.3.2067_6.peg, WP_000383460.1, EC5411_RS23260, EC5411_RS05790, WP_000451238.1, 752786.3.213_1.peg, EC5411_RS16050